Lactobacillus reuteri CF48-3A (Tjmoutinho/Lactobacillus): Pyrimidine metabolism
Organism: Limosilactobacillus reuteri CF48-3A
48 reactions and 37 genes.
The model file names no subsystems; reactions are grouped by the subsystem or pathway that their identifiers have in BiGG, VMH, KEGG or MetaCyc, so a group may be only a fragment of its pathway.

1. ATP:CMP phosphotransferase (rxn00364_c), EC 2.7.4.14, 2.7.4.25
   ATP + CMP + H+ <-> ADP + CDP  (cytosol)
   Genes: 525341_._3_._peg_._804

2. 2'-Deoxycytidine diphosphate:oxidized-thioredoxin 2'-oxidoreductase (rxn06076_c), EC 1.17.4.1
   CDP + trdrd -> H2O + dCDP + trdox  (cytosol)
   Genes: 525341_._3_._peg_._19 and 525341_._3_._peg_._573 and 525341_._3_._peg_._574

3. ATP:dCDP phosphotransferase (rxn01673_c), EC 2.7.4.6
   ATP + dCDP <-> ADP + dCTP  (cytosol)
   Genes: 525341_._3_._peg_._1094

4. ATP:dCMP phosphotransferase (rxn01219_c), EC 2.7.4.14, 2.7.4.25
   ATP + H+ + dCMP <-> ADP + dCDP  (cytosol)
   Genes: 525341_._3_._peg_._804

5. NADPH:oxidized-thioredoxin oxidoreductase (rxn05289_c), EC 1.6.4.5, 1.8.1.9
   NADPH + H+ + trdox <-> NADP + trdrd  (cytosol)
   Genes: 525341_._3_._peg_._125 or 525341_._3_._peg_._521

6. 2'-Deoxyuridine 5'-triphosphate:oxydized-thioredoxin 2'-oxidoreductase (rxn05235_c), EC 1.17.4.2
   CTP + trdrd -> H2O + dCTP + trdox  (cytosol)
   Genes: 525341_._3_._peg_._738

7. 2'-Deoxyuridine 5'-triphosphate:oxydized-thioredoxin 2'-oxidoreductase (rxn05236_c), EC 1.17.4.2
   UTP + trdrd -> H2O + dUTP + trdox  (cytosol)
   Genes: 525341_._3_._peg_._738

8. ATP:dUDP phosphotransferase (rxn01678_c), EC 2.7.4.6
   ATP + dUDP <-> ADP + dUTP  (cytosol)
   Genes: 525341_._3_._peg_._1094

9. dUTP nucleotidohydrolase (rxn01519_c), EC 3.6.1.19, 3.6.1.23
   H2O + dUTP -> PPi + 2 H+ + dUMP  (cytosol)
   Genes: 525341_._3_._peg_._426

10. ATP:deoxyuridine 5'-phosphotransferase (rxn01518_c), EC 2.7.1.21
   ATP + Deoxyuridine <-> ADP + H+ + dUMP  (cytosol)
   Genes: 525341_._3_._peg_._1898

11. ATP:dUMP phosphotransferase (rxn01517_c), EC 2.7.4.4, 2.7.4.9
   ATP + H+ + dUMP <-> ADP + dUDP  (cytosol)
   Genes: 525341_._3_._peg_._1674 or 525341_._3_._peg_._1791

12. 2'-Deoxyuridine 5'-monophosphate phosphohydrolase (rxn01521_c), EC 3.1.3.5
   H2O + dUMP -> Phosphate + Deoxyuridine  (cytosol)
   Genes: 525341_._3_._peg_._1761

13. deoxyuridine:orthophosphate 2-deoxy-D-ribosyltransferase (rxn01799_c), EC 2.4.2.1, 2.4.2.23, 2.4.2.3
   Phosphate + Deoxyuridine <-> Uracil + deoxyribose-1-phosphate  (cytosol)
   Genes: 525341_._3_._peg_._314 or 525341_._3_._peg_._313

14. uracil hydro-lyase (adding D-ribose 5-phosphate;pseudouridine-5'-phosphate-forming) (rxn00776_c), EC 3.2.-.-, 4.2.1.70
   Uracil + ribose-5-phosphate -> H2O + Pseudouridine 5'-phosphate  (cytosol)
   Genes: 525341_._3_._peg_._1311 and 525341_._3_._peg_._907

15. UMP:diphosphate phospho-alpha-D-ribosyltransferase (rxn00711_c), EC 2.4.2.9
   Uracil + PRPP -> PPi + H+ + UMP  (cytosol)
   Genes: 525341_._3_._peg_._1893 and 525341_._3_._peg_._277

16. Uridine 5'-monophosphate phosphohydrolase (rxn00708_c), EC 3.1.3.5
   H2O + UMP -> Phosphate + Uridine  (cytosol)
   Genes: 525341_._3_._peg_._1761

17. Uridine:phosphate alpha-D-ribosyltransferase (rxn01366_c), EC 2.4.2.2, 2.4.2.3
   Phosphate + Uridine <-> Uracil + Ribose 1-phosphate  (cytosol)
   Genes: 525341_._3_._peg_._313

18. Cytidine:orthophosphate alpha-D-ribosyltransferase (rxn01648_c), EC 2.4.2.2
   Phosphate + Cytidine <-> Cytosine + Ribose 1-phosphate  (cytosol)
   Genes: 525341_._3_._peg_._313

19. Cytosine aminohydrolase (rxn00717_c), EC 3.5.4.1
   H2O + H+ + Cytosine -> NH3 + Uracil  (cytosol)
   Genes: 525341_._3_._peg_._1041

20. GTP:uridine 5'-phosphotransferase (rxn00713_c), EC 2.7.1.48
   GTP + Uridine <-> GDP + H+ + UMP  (cytosol)
   Genes: 525341_._3_._peg_._736

21. ATP:UMP phosphotransferase (rxn00119_c), EC 2.7.4.14, 2.7.4.22, 2.7.4.4
   ATP + H+ + UMP <-> ADP + UDP  (cytosol)
   Genes: 525341_._3_._peg_._1964 or (525341_._3_._peg_._1674 or 525341_._3_._peg_._1791)

22. ATP:uridine 5'-phosphotransferase (rxn00709_c), EC 2.7.1.48
   ATP + Uridine <-> ADP + H+ + UMP  (cytosol)
   Genes: 525341_._3_._peg_._736

23. ITP:uridine 5'-phosphotransferase (rxn00715_c), EC 2.7.1.48
   ITP + Uridine <-> H+ + IDP + UMP  (cytosol)
   Genes: 525341_._3_._peg_._736

24. ITP:cytidine 5'-phosphotransferase (rxn00707_c), EC 2.7.1.48
   ITP + Cytidine <-> CMP + H+ + IDP  (cytosol)
   Genes: 525341_._3_._peg_._804

25. 5,10-Methylenetetrahydrofolate:dUMP C-methyltransferase (rxn01520_c), EC 2.1.1.45
   5-10-Methylenetetrahydrofolate + dUMP -> dTMP + Dihydrofolate  (cytosol)
   Genes: 525341_._3_._peg_._811

26. Thymidylate 5'-phosphohydrolase (rxn01145_c), EC 3.1.3.35, 3.1.3.5
   H2O + dTMP -> Phosphate + Thymidine  (cytosol)
   Genes: 525341_._3_._peg_._1761

27. ATP:thymidine 5'-phosphotransferase (rxn01143_c), EC 2.7.1.21
   ATP + Thymidine <-> ADP + H+ + dTMP  (cytosol)
   Genes: 525341_._3_._peg_._1898

28. ATP:dTMP phosphotransferase (rxn01513_c), EC 2.7.4.12, 2.7.4.13, 2.7.4.9
   ATP + H+ + dTMP <-> ADP + dTDP  (cytosol)
   Genes: 525341_._3_._peg_._566

29. ATP:dTDP phosphotransferase (rxn01512_c), EC 2.7.4.6
   ATP + dTDP <-> ADP + TTP  (cytosol)
   Genes: 525341_._3_._peg_._1094

30. 2'-Deoxyuridine 5'-diphosphate:oxidized-thioredoxin 2'-oxidoreductase (rxn06075_c), EC 1.17.4.1
   UDP + trdrd -> H2O + dUDP + trdox  (cytosol)
   Genes: 525341_._3_._peg_._19 and 525341_._3_._peg_._573 and 525341_._3_._peg_._574

31. ATP:CDP phosphotransferase (rxn00409_c), EC 2.7.4.6
   ATP + CDP <-> ADP + CTP  (cytosol)
   Genes: 525341_._3_._peg_._1094

32. UTP:ammonia ligase(ADP-forming) (rxn00410_c), EC 6.3.4.2
   ATP + NH3 + UTP <-> ADP + Phosphate + CTP + 2 H+  (cytosol)
   Genes: 525341_._3_._peg_._1067 or 525341_._3_._peg_._932

33. 2'-Deoxycytidine 5'-monophosphate phosphohydrolase (rxn01218_c), EC 3.1.3.-, 3.1.3.5
   H2O + dCMP -> Phosphate + Deoxycytidine  (cytosol)
   Genes: 525341_._3_._peg_._1761

34. Deoxycytidine aminohydrolase (rxn01800_c), EC 3.5.4.14, 3.5.4.5
   H2O + H+ + Deoxycytidine -> NH3 + Deoxyuridine  (cytosol)
   Genes: 525341_._3_._peg_._1682

35. dCMP aminohydrolase (rxn01217_c), EC 3.5.4.12
   H2O + H+ + dCMP -> NH3 + dUMP  (cytosol)
   Genes: 525341_._3_._peg_._1016

36. Orotidine-5'-phosphate:diphosphate phospho-alpha-D-ribosyl-transferase (rxn01362_c), EC 2.4.2.10
   PRPP + Orotate -> PPi + H+ + Orotidylic acid  (cytosol)
   Genes: 525341_._3_._peg_._326 or 525341_._3_._peg_._1721

37. orotidine-5'-phosphate carboxy-lyase (UMP-forming) (rxn00710_c), EC 4.1.1.23
   H+ + Orotidylic acid -> CO2 + UMP  (cytosol)
   Genes: 525341_._3_._peg_._325

38. (S)-Dihydroorotate amidohydrolase (rxn01465_c), EC 3.5.2.3
   H2O + S-Dihydroorotate <-> H+ + N-Carbamoyl-L-aspartate  (cytosol)
   Genes: 525341_._3_._peg_._323

39. Cytidine-5'-monophosphate phosphohydrolase (rxn00363_c), EC 3.1.3.5, 3.1.3.91
   H2O + CMP -> Phosphate + Cytidine  (cytosol)
   Genes: 525341_._3_._peg_._1761

40. GTP:cytidine 5'-phosphotransferase (rxn00369_c), EC 2.7.1.-, 2.7.1.48
   GTP + Cytidine <-> GDP + CMP + H+  (cytosol)
   Genes: 525341_._3_._peg_._736

41. ATP:cytidine 5'-phosphotransferase (rxn00365_c), EC 2.7.1.-, 2.7.1.213, 2.7.1.48
   ATP + Cytidine <-> ADP + CMP + H+  (cytosol)
   Genes: 525341_._3_._peg_._736

42. UTP:cytidine 5'-phosphotransferase (rxn00368_c), EC 2.7.1.48
   UTP + Cytidine <-> UDP + CMP + H+  (cytosol)
   Genes: 525341_._3_._peg_._736

43. Cytidine aminohydrolase (rxn01368_c), EC 3.5.4.5
   H2O + H+ + Cytidine -> NH3 + Uridine  (cytosol)
   Genes: 525341_._3_._peg_._1682

44. 5-Methylcytosine aminohydrolase (rxn01025_c), EC 3.5.4.1
   H2O + H+ + 5-Methylcytosine -> NH3 + Thymine  (cytosol)
   Genes: 525341_._3_._peg_._1041

45. hydrogen-carbonate:L-glutamine amido-ligase (ADP-forming, carbamate-phosphorylating) (rxn00414_c), EC 6.3.5.5
   H2O + 2 ATP + L-Glutamine + H2CO3 -> 2 ADP + Phosphate + L-Glutamate + 2 H+ + Carbamoylphosphate  (cytosol)
   Genes: (525341_._3_._peg_._1309 or 525341_._3_._peg_._288) and (525341_._3_._peg_._1310 or 525341_._3_._peg_._289)

46. Carbamoyl-phosphate:L-aspartate carbamoyltransferase (rxn01018_c), EC 2.1.3.2
   L-Aspartate + Carbamoylphosphate -> Phosphate + H+ + N-Carbamoyl-L-aspartate  (cytosol)
   Genes: 525341_._3_._peg_._322

47. ATP:UDP phosphotransferase (rxn00117_c), EC 2.7.4.6
   ATP + UDP <-> ADP + UTP  (cytosol)
   Genes: 525341_._3_._peg_._1094

48. UTP:L-glutamine amido-ligase (ADP-forming) (rxn00412_c), EC 6.3.4.2
   H2O + ATP + L-Glutamine + UTP -> ADP + Phosphate + L-Glutamate + CTP + 2 H+  (cytosol)
   Genes: 525341_._3_._peg_._1067 or 525341_._3_._peg_._932

Genes: 525341_._3_._peg_._804, 525341_._3_._peg_._1094, 525341_._3_._peg_._1761, 525341_._3_._peg_._738, 525341_._3_._peg_._325, 525341_._3_._peg_._1041, 525341_._3_._peg_._1016, 525341_._3_._peg_._326, 525341_._3_._peg_._1721, 525341_._3_._peg_._323, 525341_._3_._peg_._736, 525341_._3_._peg_._1898, 525341_._3_._peg_._1311, 525341_._3_._peg_._907, 525341_._3_._peg_._1893, 525341_._3_._peg_._277, 525341_._3_._peg_._1067, 525341_._3_._peg_._932, 525341_._3_._peg_._322, 525341_._3_._peg_._1309, 525341_._3_._peg_._288, 525341_._3_._peg_._1310, 525341_._3_._peg_._289, 525341_._3_._peg_._313, 525341_._3_._peg_._1674, 525341_._3_._peg_._1791, 525341_._3_._peg_._1682, 525341_._3_._peg_._19, 525341_._3_._peg_._573, 525341_._3_._peg_._574, 525341_._3_._peg_._1964, 525341_._3_._peg_._314, 525341_._3_._peg_._426, 525341_._3_._peg_._566, 525341_._3_._peg_._125, 525341_._3_._peg_._521, 525341_._3_._peg_._811